Pathway: Fatty acid biosynthesis - Burkholderia sp. PAMC 26561
KEGG pathway bum00061
Organism: Burkholderia sp. PAMC 26561 (Prokaryotes > Bacteria > Betaproteobacteria > Burkholderia)
Projected from a reference pathway through KEGG orthologs, so not all of it need apply to this organism.
Class: Metabolism > Lipid metabolism

Fatty acid biosynthesis, elongation (module M00083, complete in this genome):
(1) Acetyl-[acyl-carrier protein] + Malonyl-[acyl-carrier protein] => Acetoacetyl-[acp]. Acetyl-[acyl-carrier protein] + Malonyl-[acyl-carrier protein] <=> Acetoacetyl-[acp] + CO2 + Acyl-carrier protein (R04355, EC 2.3.1.179). Catalysed by 3-oxoacyl-[acyl-carrier-protein] synthase II: AXG89_01050.
(2) Acetoacetyl-[acp] <=> (3R)-3-Hydroxybutanoyl-[acyl-carrier protein]. (3R)-3-Hydroxybutanoyl-[acyl-carrier protein] + NADP+ <=> Acetoacetyl-[acp] + NADPH + H+ (R04533, EC 1.1.1.100). Catalysed by 3-oxoacyl-[acyl-carrier protein] reductase: fabG (AXG89_01060), fabG (AXG89_01680), AXG89_11005, fabG (AXG89_14715), AXG89_16355, AXG89_23545, AXG89_24145, AXG89_28545, AXG89_29140, AXG89_31450, AXG89_31870, AXG89_32645, AXG89_36300, AXG89_37505, AXG89_37565, AXG89_39335, AXG89_39340, fabG (AXG89_41125).
(3) (3R)-3-Hydroxybutanoyl-[acyl-carrier protein] <=> But-2-enoyl-[acyl-carrier protein]. (3R)-3-Hydroxybutanoyl-[acyl-carrier protein] <=> But-2-enoyl-[acyl-carrier protein] + H2O (R04428, EC 4.2.1.59). Catalysed by 3-hydroxyacyl-[acyl-carrier-protein] dehydratase: fabZ (AXG89_12010).
(4) But-2-enoyl-[acyl-carrier protein] <=> Butyryl-[acp]. Butyryl-[acp] + NAD+ <=> But-2-enoyl-[acyl-carrier protein] + NADH + H+ (R04429, EC 1.3.1.9). Catalysed by enoyl-[acyl-carrier protein] reductase I: AXG89_11675. Alternatively: Butyryl-[acp] + NADP+ <=> But-2-enoyl-[acyl-carrier protein] + NADPH + H+ (R04430, EC 1.3.1.10). Catalysed by enoyl-[acyl-carrier protein] reductase I: AXG89_11675.
(5) Butyryl-[acp] + Malonyl-[acyl-carrier protein] => 3-Oxohexanoyl-[acp]. Butyryl-[acp] + Malonyl-[acyl-carrier protein] <=> 3-Oxohexanoyl-[acp] + CO2 + Acyl-carrier protein (R04952, EC 2.3.1.179). Catalysed by 3-oxoacyl-[acyl-carrier-protein] synthase II: AXG89_01050.
(6) 3-Oxohexanoyl-[acp] <=> (3R)-3-Hydroxyhexanoyl-[acyl-carrier protein]. (3R)-3-Hydroxyhexanoyl-[acyl-carrier protein] + NADP+ <=> 3-Oxohexanoyl-[acp] + NADPH + H+ (R04953, EC 1.1.1.100). Catalysed by 3-oxoacyl-[acyl-carrier protein] reductase: fabG, AXG89_11005, AXG89_16355, AXG89_23545, AXG89_24145, AXG89_28545, AXG89_29140, AXG89_31450, AXG89_31870, AXG89_32645, AXG89_36300, AXG89_37505, AXG89_37565, AXG89_39335, AXG89_39340.
(7) (3R)-3-Hydroxyhexanoyl-[acyl-carrier protein] <=> trans-Hex-2-enoyl-[acp]. (3R)-3-Hydroxyhexanoyl-[acyl-carrier protein] <=> trans-Hex-2-enoyl-[acp] + H2O (R04954, EC 4.2.1.59). Catalysed by 3-hydroxyacyl-[acyl-carrier-protein] dehydratase: fabZ.
(8) trans-Hex-2-enoyl-[acp] <=> Hexanoyl-[acp]. Hexanoyl-[acp] + NAD+ <=> trans-Hex-2-enoyl-[acp] + NADH + H+ (R04955, EC 1.3.1.9). Catalysed by enoyl-[acyl-carrier protein] reductase I: AXG89_11675. Alternatively: Hexanoyl-[acp] + NADP+ <=> trans-Hex-2-enoyl-[acp] + NADPH + H+ (R04956, EC 1.3.1.10). Catalysed by enoyl-[acyl-carrier protein] reductase I: AXG89_11675.
(9) Hexanoyl-[acp] + Malonyl-[acyl-carrier protein] => 3-Oxooctanoyl-[acp]. Hexanoyl-[acp] + Malonyl-[acyl-carrier protein] <=> 3-Oxooctanoyl-[acp] + CO2 + Acyl-carrier protein (R04957, EC 2.3.1.179). Catalysed by 3-oxoacyl-[acyl-carrier-protein] synthase II: AXG89_01050.
(10) 3-Oxooctanoyl-[acp] <=> (3R)-3-Hydroxyoctanoyl-[acyl-carrier protein]. (3R)-3-Hydroxyoctanoyl-[acyl-carrier protein] + NADP+ <=> 3-Oxooctanoyl-[acp] + NADPH + H+ (R04536, EC 1.1.1.100). Catalysed by 3-oxoacyl-[acyl-carrier protein] reductase: fabG, AXG89_11005, AXG89_16355, AXG89_23545, AXG89_24145, AXG89_28545, AXG89_29140, AXG89_31450, AXG89_31870, AXG89_32645, AXG89_36300, AXG89_37505, AXG89_37565, AXG89_39335, AXG89_39340.
(11) (3R)-3-Hydroxyoctanoyl-[acyl-carrier protein] <=> trans-Oct-2-enoyl-[acp]. (3R)-3-Hydroxyoctanoyl-[acyl-carrier protein] <=> trans-Oct-2-enoyl-[acp] + H2O (R04537, EC 4.2.1.59). Catalysed by 3-hydroxyacyl-[acyl-carrier-protein] dehydratase: fabZ.
(12) trans-Oct-2-enoyl-[acp] <=> Octanoyl-[acp]. Octanoyl-[acp] + NAD+ <=> trans-Oct-2-enoyl-[acp] + NADH + H+ (R04958, EC 1.3.1.9). Catalysed by enoyl-[acyl-carrier protein] reductase I: AXG89_11675. Alternatively: Octanoyl-[acp] + NADP+ <=> trans-Oct-2-enoyl-[acp] + NADPH + H+ (R04959, EC 1.3.1.10). Catalysed by enoyl-[acyl-carrier protein] reductase I: AXG89_11675.
(13) Octanoyl-[acp] + Malonyl-[acyl-carrier protein] => 3-Oxodecanoyl-[acp]. Octanoyl-[acp] + Malonyl-[acyl-carrier protein] <=> 3-Oxodecanoyl-[acp] + CO2 + Acyl-carrier protein (R04960, EC 2.3.1.179). Catalysed by 3-oxoacyl-[acyl-carrier-protein] synthase II: AXG89_01050.
(14) 3-Oxodecanoyl-[acp] <=> (3R)-3-Hydroxydecanoyl-[acyl-carrier protein]. (3R)-3-Hydroxydecanoyl-[acyl-carrier protein] + NADP+ <=> 3-Oxodecanoyl-[acp] + NADPH (R04534, EC 1.1.1.100). Catalysed by 3-oxoacyl-[acyl-carrier protein] reductase: fabG, AXG89_11005, AXG89_16355, AXG89_23545, AXG89_24145, AXG89_28545, AXG89_29140, AXG89_31450, AXG89_31870, AXG89_32645, AXG89_36300, AXG89_37505, AXG89_37565, AXG89_39335, AXG89_39340.
(15) (3R)-3-Hydroxydecanoyl-[acyl-carrier protein] <=> trans-Dec-2-enoyl-[acp]. (3R)-3-Hydroxydecanoyl-[acyl-carrier protein] <=> trans-Dec-2-enoyl-[acp] + H2O (R04535, EC 4.2.1.59). Catalysed by 3-hydroxyacyl-[acyl-carrier-protein] dehydratase: fabZ.
(16) trans-Dec-2-enoyl-[acp] <=> Decanoyl-[acp]. Decanoyl-[acp] + NAD+ <=> trans-Dec-2-enoyl-[acp] + NADH + H+ (R04961, EC 1.3.1.9). Catalysed by enoyl-[acyl-carrier protein] reductase I: AXG89_11675. Alternatively: Decanoyl-[acp] + NADP+ <=> trans-Dec-2-enoyl-[acp] + NADPH + H+ (R04962, EC 1.3.1.10). Catalysed by enoyl-[acyl-carrier protein] reductase I: AXG89_11675.
(17) Decanoyl-[acp] + Malonyl-[acyl-carrier protein] => 3-Oxododecanoyl-[acp]. Decanoyl-[acp] + Malonyl-[acyl-carrier protein] <=> 3-Oxododecanoyl-[acp] + CO2 + Acyl-carrier protein (R04963, EC 2.3.1.179). Catalysed by 3-oxoacyl-[acyl-carrier-protein] synthase II: AXG89_01050.
(18) 3-Oxododecanoyl-[acp] <=> (3R)-3-Hydroxydodecanoyl-[acyl-carrier protein]. (3R)-3-Hydroxydodecanoyl-[acyl-carrier protein] + NADP+ <=> 3-Oxododecanoyl-[acp] + NADPH + H+ (R04964, EC 1.1.1.100). Catalysed by 3-oxoacyl-[acyl-carrier protein] reductase: fabG, AXG89_11005, AXG89_16355, AXG89_23545, AXG89_24145, AXG89_28545, AXG89_29140, AXG89_31450, AXG89_31870, AXG89_32645, AXG89_36300, AXG89_37505, AXG89_37565, AXG89_39335, AXG89_39340.
(19) (3R)-3-Hydroxydodecanoyl-[acyl-carrier protein] <=> trans-Dodec-2-enoyl-[acp]. (3R)-3-Hydroxydodecanoyl-[acyl-carrier protein] <=> trans-Dodec-2-enoyl-[acp] + H2O (R04965, EC 4.2.1.59). Catalysed by 3-hydroxyacyl-[acyl-carrier-protein] dehydratase: fabZ.
(20) trans-Dodec-2-enoyl-[acp] <=> Dodecanoyl-[acyl-carrier protein]. Dodecanoyl-[acyl-carrier protein] + NAD+ <=> trans-Dodec-2-enoyl-[acp] + NADH + H+ (R04724, EC 1.3.1.9). Catalysed by enoyl-[acyl-carrier protein] reductase I: AXG89_11675. Alternatively: Dodecanoyl-[acyl-carrier protein] + NADP+ <=> trans-Dodec-2-enoyl-[acp] + NADPH + H+ (R04725, EC 1.3.1.10). Catalysed by enoyl-[acyl-carrier protein] reductase I: AXG89_11675.
(21) Dodecanoyl-[acyl-carrier protein] + Malonyl-[acyl-carrier protein] => 3-Oxotetradecanoyl-[acp]. Dodecanoyl-[acyl-carrier protein] + Malonyl-[acyl-carrier protein] <=> 3-Oxotetradecanoyl-[acp] + CO2 + Acyl-carrier protein (R04726, EC 2.3.1.179). Catalysed by 3-oxoacyl-[acyl-carrier-protein] synthase II: AXG89_01050.
(22) 3-Oxotetradecanoyl-[acp] <=> (3R)-3-Hydroxytetradecanoyl-[acyl-carrier protein]. (3R)-3-Hydroxytetradecanoyl-[acyl-carrier protein] + NADP+ <=> 3-Oxotetradecanoyl-[acp] + NADPH + H+ (R04566, EC 1.1.1.100). Catalysed by 3-oxoacyl-[acyl-carrier protein] reductase: fabG, AXG89_11005, AXG89_16355, AXG89_23545, AXG89_24145, AXG89_28545, AXG89_29140, AXG89_31450, AXG89_31870, AXG89_32645, AXG89_36300, AXG89_37505, AXG89_37565, AXG89_39335, AXG89_39340.
(23) (3R)-3-Hydroxytetradecanoyl-[acyl-carrier protein] <=> trans-Tetradec-2-enoyl-[acp]. (3R)-3-Hydroxytetradecanoyl-[acyl-carrier protein] <=> trans-Tetradec-2-enoyl-[acp] + H2O (R04568, EC 4.2.1.59). Catalysed by 3-hydroxyacyl-[acyl-carrier-protein] dehydratase: fabZ.
(24) trans-Tetradec-2-enoyl-[acp] <=> Tetradecanoyl-[acp]. Tetradecanoyl-[acp] + NAD+ <=> trans-Tetradec-2-enoyl-[acp] + NADH + H+ (R04966, EC 1.3.1.9). Catalysed by enoyl-[acyl-carrier protein] reductase I: AXG89_11675. Alternatively: Tetradecanoyl-[acp] + NADP+ <=> trans-Tetradec-2-enoyl-[acp] + NADPH + H+ (R04967, EC 1.3.1.10). Catalysed by enoyl-[acyl-carrier protein] reductase I: AXG89_11675.
(25) Tetradecanoyl-[acp] + Malonyl-[acyl-carrier protein] => 3-Oxohexadecanoyl-[acp]. Tetradecanoyl-[acp] + Malonyl-[acyl-carrier protein] <=> 3-Oxohexadecanoyl-[acp] + CO2 + Acyl-carrier protein (R04968, EC 2.3.1.179). Catalysed by 3-oxoacyl-[acyl-carrier-protein] synthase II: AXG89_01050.
(26) 3-Oxohexadecanoyl-[acp] <=> (3R)-3-Hydroxypalmitoyl-[acyl-carrier protein]. (3R)-3-Hydroxypalmitoyl-[acyl-carrier protein] + NADP+ <=> 3-Oxohexadecanoyl-[acp] + NADPH + H+ (R04543, EC 1.1.1.100). Catalysed by 3-oxoacyl-[acyl-carrier protein] reductase: fabG, AXG89_11005, AXG89_16355, AXG89_23545, AXG89_24145, AXG89_28545, AXG89_29140, AXG89_31450, AXG89_31870, AXG89_32645, AXG89_36300, AXG89_37505, AXG89_37565, AXG89_39335, AXG89_39340.
(27) (3R)-3-Hydroxypalmitoyl-[acyl-carrier protein] <=> trans-Hexadec-2-enoyl-[acp]. (3R)-3-Hydroxypalmitoyl-[acyl-carrier protein] <=> trans-Hexadec-2-enoyl-[acp] + H2O (R04544, EC 4.2.1.59). Catalysed by 3-hydroxyacyl-[acyl-carrier-protein] dehydratase: fabZ.
(28) trans-Hexadec-2-enoyl-[acp] <=> Hexadecanoyl-[acp]. Hexadecanoyl-[acp] + NAD+ <=> trans-Hexadec-2-enoyl-[acp] + NADH + H+ (R04969, EC 1.3.1.9). Catalysed by enoyl-[acyl-carrier protein] reductase I: AXG89_11675. Alternatively: Hexadecanoyl-[acp] + NADP+ <=> trans-Hexadec-2-enoyl-[acp] + NADPH + H+ (R04970, EC 1.3.1.10). Catalysed by enoyl-[acyl-carrier protein] reductase I: AXG89_11675.

Fatty acid biosynthesis, initiation (module M00082, complete in this genome):
(1) Acetyl-CoA <=> Malonyl-CoA. ATP + Acetyl-CoA + HCO3- <=> ADP + Orthophosphate + Malonyl-CoA (R00742, EC 6.4.1.2). Catalysed by acetyl-CoA carboxylase, biotin carboxylase subunit: AXG89_03215; acetyl-CoA carboxylase carboxyl transferase subunit alpha: AXG89_11620; acetyl-CoA carboxylase carboxyl transferase subunit beta: AXG89_20080; acetyl-CoA carboxylase biotin carboxyl carrier protein: AXG89_03210.
(2) Malonyl-CoA => Malonyl-[acyl-carrier protein]. Malonyl-CoA + Acyl-carrier protein <=> CoA + Malonyl-[acyl-carrier protein] (R01626, EC 2.3.1.39). Catalysed by [acyl-carrier-protein] S-malonyltransferase: AXG89_01065.
(3) From the substrate of step 1: Acetyl-CoA => Acetyl-[acyl-carrier protein]. Reaction R01624. No gene is listed for this step.
(4) Acetyl-[acyl-carrier protein] + Malonyl-[acyl-carrier protein] => Acetoacetyl-[acp]. Reaction R04355 (AXG89_01050), as in step 1 of module M00083.
Alternative to steps 3-4: Acetyl-CoA + Malonyl-[acyl-carrier protein] => Acetoacetyl-[acp]. Acetyl-CoA + Malonyl-[acyl-carrier protein] <=> Acetoacetyl-[acp] + CoA + CO2 (R10707, EC 2.3.1.180). Catalysed by 3-oxoacyl-[acyl-carrier-protein] synthase III: AXG89_01070.

Further reactions:
Hexadecanoic acid => Palmitoyl-CoA. ATP + Hexadecanoic acid + CoA <=> AMP + Palmitoyl-CoA + Diphosphate (R01280, EC 6.2.1.3). Catalysed by long-chain-fatty-acid---CoA ligase: AXG89_02860, AXG89_03575.
Acyl-[acyl-carrier protein] + Malonyl-[acyl-carrier protein] => 3-Oxoacyl-[acyl-carrier protein]. Acyl-[acyl-carrier protein] + Malonyl-[acyl-carrier protein] <=> 3-Oxoacyl-[acyl-carrier protein] + CO2 + Acyl-carrier protein (R02768, EC 2.3.1.179). Catalysed by 3-oxoacyl-[acyl-carrier-protein] synthase II: AXG89_01050.
3-Oxoacyl-[acyl-carrier protein] <=> (3R)-3-Hydroxyacyl-[acyl-carrier protein]. (3R)-3-Hydroxyacyl-[acyl-carrier protein] + NADP+ <=> 3-Oxoacyl-[acyl-carrier protein] + NADPH + H+ (R02767, EC 1.1.1.100). Catalysed by 3-oxoacyl-[acyl-carrier protein] reductase: fabG, AXG89_11005, AXG89_16355, AXG89_23545, AXG89_24145, AXG89_28545, AXG89_29140, AXG89_31450, AXG89_31870, AXG89_32645, AXG89_36300, AXG89_37505, AXG89_37565, AXG89_39335, AXG89_39340.
(3R)-3-Hydroxyacyl-[acyl-carrier protein] <=> trans-2,3-Dehydroacyl-[acyl-carrier protein]. (3R)-3-Hydroxyacyl-[acyl-carrier protein] <=> trans-2,3-Dehydroacyl-[acyl-carrier protein] + H2O (R10208, EC 4.2.1.59). Catalysed by 3-hydroxyacyl-[acyl-carrier-protein] dehydratase: fabZ.
trans-2,3-Dehydroacyl-[acyl-carrier protein] <=> Acyl-[acyl-carrier protein]. Acyl-[acyl-carrier protein] + NAD+ <=> trans-2,3-Dehydroacyl-[acyl-carrier protein] + NADH + H+ (R01403, EC 1.3.1.9). Catalysed by enoyl-[acyl-carrier protein] reductase I: AXG89_11675.
trans-2,3-Dehydroacyl-[acyl-carrier protein] <=> Acyl-[acyl-carrier protein]. Acyl-[acyl-carrier protein] + NADP+ <=> trans-2,3-Dehydroacyl-[acyl-carrier protein] + NADPH + H+ (R01404, EC 1.3.1.10). Catalysed by enoyl-[acyl-carrier protein] reductase I: AXG89_11675.
Hexadecanoyl-[acp] + Malonyl-[acyl-carrier protein] => 3-Oxostearoyl-[acp]. Hexadecanoyl-[acp] + Malonyl-[acyl-carrier protein] <=> 3-Oxostearoyl-[acp] + Acyl-carrier protein + CO2 (R07762, EC 2.3.1.179). Catalysed by 3-oxoacyl-[acyl-carrier-protein] synthase II: AXG89_01050.
3-Oxostearoyl-[acp] <=> (3R)-3-Hydroxyoctadecanoyl-[acyl-carrier protein]. 3-Oxostearoyl-[acp] + NADPH + H+ <=> (3R)-3-Hydroxyoctadecanoyl-[acyl-carrier protein] + NADP+ (R07763, EC 1.1.1.100). Catalysed by 3-oxoacyl-[acyl-carrier protein] reductase: fabG, AXG89_11005, AXG89_16355, AXG89_23545, AXG89_24145, AXG89_28545, AXG89_29140, AXG89_31450, AXG89_31870, AXG89_32645, AXG89_36300, AXG89_37505, AXG89_37565, AXG89_39335, AXG89_39340.
(3R)-3-Hydroxyoctadecanoyl-[acyl-carrier protein] <=> (2E)-Octadecenoyl-[acp]. (3R)-3-Hydroxyoctadecanoyl-[acyl-carrier protein] <=> (2E)-Octadecenoyl-[acp] + H2O (R07764, EC 2.3.1.-, 4.2.1.-). Catalysed by 3-hydroxyacyl-[acyl-carrier-protein] dehydratase: fabZ.
(2E)-Octadecenoyl-[acp] <=> Octadecanoyl-[acyl-carrier protein]. (2E)-Octadecenoyl-[acp] + NADH + H+ <=> Octadecanoyl-[acyl-carrier protein] + NAD+ (R07765, EC 1.3.1.9). Catalysed by enoyl-[acyl-carrier protein] reductase I: AXG89_11675.
Long-chain fatty acid => Long-chain acyl-CoA. ATP + Long-chain fatty acid + CoA <=> AMP + Diphosphate + Long-chain acyl-CoA (R00390, EC 6.2.1.3). Catalysed by long-chain-fatty-acid---CoA ligase: AXG89_02860, AXG89_03575.

Other genes on the map:
AXG89_01055: acyl carrier protein [K02078]

Modules complete in this genome:
beta-Oxidation, acyl-CoA synthesis (M00086)
Fatty acid biosynthesis, initiation (M00082)
Fatty acid biosynthesis, elongation (M00083)
